Reactions with no subsystem in Dorea longicatena DSM 13814
Subsystem of Dorea longicatena DSM 13814 (cgj-tang/MAMBO_MCMC_run), a genome-scale metabolic model of Dorea longicatena DSM 13814. It holds 13 reactions and 16 genes.

1. O-Acetyl-L-homoserine acetate-lyase (AHSERL3), EC 2.5.1.49
   O-Acetyl-L-homoserine + Reduced thioredoxin + thiosulfate(2-) <=> acetate + H+ + L-homocysteine + Sulfite + Oxidized thioredoxin  (cytosol)
   Genes: 411462.6.peg.1861 or 411462.6.peg.2168

2. 4-carboxymuconolactone decarboxylase (CMLDC), EC 4.1.1.44
   2-Carboxy-2,5-dihydro-5-oxofuran-2-acetate + H+ => 5-Oxo-4,5-dihydrofuran-2-acetate + CO2  (cytosol)
   Genes: 0000000.0.peg.2064 or (0000000.0.peg.2125 and 0000000.0.peg.2126 and 0000000.0.peg.2127) or 0000000.0.peg.2674 or 0000000.0.peg.836

3. exchange reaction for Pyridoxamine (EX_cpd00419_e0)
   Pyridoxamine <=>  (extracellular)
   Genes: 411462.6.peg.1654 or 411462.6.peg.517

4. exchange reaction for Pyridoxal (EX_cpd00215_e0)
   Pyridoxal <=>  (extracellular)
   Genes: 411462.6.peg.1654 or 411462.6.peg.517

5. exchange reaction for Pyridoxine (EX_cpd00263_e0)
   Pyridoxine <=>  (extracellular)
   Genes: 411462.6.peg.1654 or 411462.6.peg.517

6. Nitrogenase (NIT_n1p4), EC 1.19.6.1
   16 ATP + 8 Reduced ferredoxin + 16 H2O + 2 Nitrogen => 16 ADP + 8 Oxidized ferredoxin + 2 Hydrogen + 12 H+ + 4 Ammonium + 16 phosphate  (cytosol)
   Genes: 0000000.0.peg.86

7. RE3351C
   5-Hydroxyisourate + H2O <=> (R)-Allantoin + CO2  (cytosol)

8. Stearoyl-glycerol-3-phosphate O-acyltransferase (SGAT)
   Glycerol 3-phosphate + Stearoyl-CoA (n-C18:0CoA) => 1-octadecanoyl-sn-glycerol 3-phosphate + CoA  (cytosol)
   Genes: 0000000.0.peg.587 and 0000000.0.peg.642

9. ATP:(R)-glycerate 3-phosphotransferase Glycine, serine and threonine metabolism EC:2.7.1.31 (r0339)
   ATP + D-glycerate => 3-Phospho-D-glycerate + ADP + H+  (cytosol)
   Genes: 0000000.0.peg.68

10. Isocitrate:NADP+ oxidoreductase (decarboxylating) Citrate cycle (TCA cycle) EC:1.1.1.42 (r0422)
   Isocitrate + NADP+ <=> oxalatosuccinate(3-) + H+ + NADPH  (cytosol)
   Genes: 0000000.0.peg.579

11. Oxalosuccinate:NADP+ oxidoreductase (decarboxylating) Citrate cycle (TCA cycle) EC:1.1.1.42 (r0082)
   oxalatosuccinate(3-) + H+ => 2-Oxoglutarate + CO2  (cytosol)
   Genes: 0000000.0.peg.579

12. Formamidopyrimidine nucleoside triphosphate 7,8-8,9-dihydrolase Folate biosynthesis EC:3.5.4.16 (r0775)
   Formamidopyrimidine nucleoside triphosphate + H2O => 2,5-Diaminopyrimidine nucleoside triphosphate + Formate + H+  (cytosol)
   Genes: 0000000.0.peg.1853

13. biomass0 (biomass473)
   0.0078094 acyl carrier protein + 0.092476 Peptidoglycan polymer (n subunits) + 0.50006 L-alanine + 0.0078094 S-Adenosyl-L-methionine + 0.28827 L-argininium(1+) + 0.23468 L-asparagine + 0.23468 L-aspartate(1-) + 40.1701 ATP + 0.0078094 calcium(2+) + 0.0078094 Chloride + 0.0078094 CoA + 0.0078094 Co2+ + 0.12988 CTP + 0.0078094 Cu2+ + 0.08898 L-cysteine + 0.011747 dATP + 0.011747 dCTP + 0.011747 dGTP + DNA replication + 0.011747 dTTP + 0.0078094 FAD + 0.0078094 Fe2+ + 0.0078094 Fe3+ + 0.25601 L-glutamine + 0.25601 L-glutamate(1-) + 0.5958 Glycine + 0.2091 GTP + 34.7965 H2O + 0.092623 L-histidine + 0.28255 L-isoleucine + 0.0078094 potassium + 0.43866 L-leucine + 0.33355 L-lysinium(1+) + 0.14934 L-methionine + 0.0078094 magnesium + 0.0078094 Mn2+ + 0.0078094 NAD+ + 0.0078094 NADP+ + 0.18056 L-phenylalanine + 0.21543 L-proline + Protein biosynthesis + 0.0078094 Pyridoxal 5'-phosphate + 0.0078094 Riboflavin + RNA transcription + 0.2097 L-serine + 0.0078094 sulfate + 0.24665 L-threonine + 0.055157 L-tryptophan + 0.13425 L-tyrosine + 0.092476 Undecaprenyl diphosphate + 0.14027 UTP + 0.4116 L-valine + 0.0078094 Zinc => 0.092476 Peptidoglycan polymer (n-1 subunits) + 40 ADP + 0.0078094 apoprotein + Produced biomass + 40 H+ + 39.9922 phosphate + 0.6024 Diphosphate  (cytosol)

Genes: 411462.6.peg.1861, 411462.6.peg.2168, 0000000.0.peg.2064, 0000000.0.peg.2125, 0000000.0.peg.2126, 0000000.0.peg.2127, 0000000.0.peg.2674, 0000000.0.peg.836, 411462.6.peg.1654, 411462.6.peg.517, 0000000.0.peg.86, 0000000.0.peg.587, 0000000.0.peg.642, 0000000.0.peg.579, 0000000.0.peg.68, 0000000.0.peg.1853